Folate biosynthesis in Borreliella burgdorferi
Subsystem of 139.96 (emmamglass/Bacterial_Pathogens_GENRE_Database), a genome-scale metabolic model of Borreliella burgdorferi. It holds 4 reactions and 1 gene.
The model file names no subsystems; reactions are grouped by the subsystem or pathway that their identifiers have in BiGG, VMH, KEGG or MetaCyc, so a group may be only a fragment of its pathway.
Gene identifiers with a prefix, such as cmed:FE773_02750, appear to be sequence matches in KEGG and can belong to other species.

- H2O + GTP -> Formamidopyrimidine nucleoside triphosphate + H+ in the cytosol. Gtp 8,9-Hydrolase (EC 3.5.4.16), encoded by cmed:FE773_02750.
- H2O + Formamidopyrimidine nucleoside triphosphate <-> Formate + 2,5-Diaminopyrimidine nucleoside triphosphate + H+ in the cytosol. Formamidopyrimidine Nucleoside Triphosphate Amidohydrolase (EC 3.5.4.16), encoded by cmed:FE773_02750.
- 2,5-Diaminopyrimidine nucleoside triphosphate <-> 2,5-Diamino-6-(5'-triphosphoryl-3',4'-trihydroxy-2'-oxopentyl)- amino-4-oxopyrimidine in the cytosol. 2,5-Diaminopyrimidine Nucleoside Triphosphate Mutase (EC 3.5.4.16), encoded by cmed:FE773_02750.
- 2,5-Diamino-6-(5'-triphosphoryl-3',4'-trihydroxy-2'-oxopentyl)- amino-4-oxopyrimidine -> 7,8-Dihydroneopterin 3'-triphosphate + H2O in the cytosol. 2-Amino-4-Hydroxy-6-(Erythro-1,2,3-Trihydroxypropyl) Dihydropteridine Triphosphate Hydrolase (EC 3.5.4.16), encoded by cmed:FE773_02750.